Glycine, serine and threonine metabolism in Streptococcus gallolyticus (strain UCN34)
Subsystem of Path2Models BMID000000142042, a genome-scale metabolic model of Streptococcus gallolyticus (strain UCN34). It holds 21 reactions and 27 genes.
The model assigns no subsystems; reactions are grouped by the KEGG pathway of their KEGG reaction, so a group may be only a fragment of its pathway. Arrows are two-way because the pipeline did not curate directions.

- ATP + L-aspartate(1-) <=> 4-phosphonato-L-aspartic acid(2-) + ADP in the intracellular. ATP:L-aspartate 4-phosphotransferase (EC 2.7.2.4), encoded by GALLO_0331.
- H(+) + 4-phosphonato-L-aspartic acid(2-) + NADPH <=> L-aspartate 4-semialdehyde + NADP(+) + phosphate in the intracellular. L-Aspartate-4-semialdehyde:NADP+ oxidoreductase (phosphorylating) (EC 1.2.1.11), encoded by GALLO_1113.
- H(+) + NADH(2-) + L-aspartate 4-semialdehyde <=> L-homoserine zwitterion + NAD(+) in the intracellular. L-Homoserine:NAD+ oxidoreductase (EC 1.1.1.3), encoded by GALLO_1241.
- H(+) + O-phosphonato-L-homoserine(2-) + ADP <=> ATP + L-homoserine zwitterion in the intracellular. ATP:L-homoserine O-phosphotransferase (EC 2.7.1.39), encoded by GALLO_1240.
- H(+) + L-aspartate 4-semialdehyde + NADPH <=> L-homoserine zwitterion + NADP(+) in the intracellular. L-homoserine:NADP+ oxidoreductase (EC 1.1.1.3), encoded by GALLO_1241.
- H(+) + NADH(2-) + 3-phospho-hydroxypyruvate <=> 3-phospho-D-glycerate + NAD(+) in the intracellular. 3-Phospho-D-glycerate:NAD+ 2-oxidoreductase (EC 1.1.1.95), encoded by GALLO_0848 or GALLO_1744.
- 3-phospho-D-glycerate <=> 2-phospho-D-glycerate in the intracellular. 2-Phospho-D-glycerate 2,3-phosphomutase (EC 5.4.2.1, 5.4.2.4), encoded by GALLO_0238 or GALLO_0644 or GALLO_1004 or GALLO_1005 or GALLO_1006 or GALLO_1521.
- H(+) + 3-phospho-D-glycerate + ADP <=> D-glycerate + ATP in the intracellular. ATP:(R)-glycerate 3-phosphotransferase (EC 2.7.1.31), encoded by GALLO_1460.
- H(+) + NADH(2-) + lipoylprotein <=> dihydrolipoylprotein + NAD(+) in the intracellular. dihydrolipoylprotein:NAD+ oxidoreductase (EC 1.8.1.4), encoded by GALLO_0870.
- NH4(+) + dihydrolipoylprotein + (6R)-5,10-methylenetetrahydrofolate <=> (6S)-5,6,7,8-tetrahydrofolate + S(8)-aminomethyldihydrolipoylprotein in the intracellular. S-aminomethyldihydrolipoylprotein:(6S)-tetrahydrofolate aminomethyltransferase (ammonia-forming) (EC 2.1.2.10), encoded by GALLO_1038.
- (6R)-5,10-methylenetetrahydrofolate + H2O + glycine <=> L-serine + (6S)-5,6,7,8-tetrahydrofolate in the intracellular. 5,10-Methylenetetrahydrofolate:glycine hydroxymethyltransferase (EC 2.1.2.1), encoded by GALLO_1038.
- H2O + O-phospho-L-serine <=> L-serine + phosphate in the intracellular. O-phospho-L-serine phosphohydrolase (EC 3.1.3.2, 3.1.3.26, 3.1.3.3, 3.1.3.8), encoded by GALLO_1469.
- NH4(+) + pyruvate <=> L-serine in the intracellular. L-serine ammonia-lyase (EC 4.2.1.13, 4.3.1.15, 4.3.1.17, 4.3.1.19), encoded by GALLO_2240 or GALLO_2241 or GALLO_0308.
- H2O + D-glyceraldehyde 3-phosphate + L-tryptophan zwitterion <=> L-serine + (1S,2R)-1-C-(indol-3-yl)glycerol 3-phosphate(2-) in the intracellular. L-serine hydro-lyase [adding 1-C-(indol-3-yl)glycerol 3-phosphate; L-tryptophan and glyceraldehyde-3-phosphate-forming] (EC 4.2.1.20), encoded by GALLO_0588 or GALLO_0589.
- L-serine + glyoxylate <=> glycine + 3-hydroxypyruvate in the intracellular. L-Serine:glyoxylate aminotransferase (EC 2.6.1.45), encoded by GALLO_1038.
- glycine + acetaldehyde <=> L-allothreonine zwitterion in the intracellular. L-Allothreonine acetaldehyde-lyase (EC 4.1.2.48, 4.1.2.49, 4.1.2.5), encoded by GALLO_1974.
- glycine + acetaldehyde <=> L-threonine zwitterion in the intracellular. L-threonine acetaldehyde-lyase (glycine-forming) (EC 4.1.2.48, 4.1.2.5), encoded by GALLO_1974.
- NH4(+) + 2-oxobutanoate <=> L-threonine zwitterion in the intracellular. L-threonine ammonia-lyase (2-oxobutanoate-forming) (EC 4.3.1.19), encoded by GALLO_0308.
- O-phosphonato-L-homoserine(2-) + H2O <=> L-threonine zwitterion + phosphate in the intracellular. O-phospho-L-homoserine phosphate-lyase (adding water;L-threonine-forming) (EC 4.2.3.1, 4.2.99.2), encoded by GALLO_0042.
- 2-oxoglutarate + O-phospho-L-serine <=> 3-phospho-hydroxypyruvate + L-glutamate in the intracellular. 3-Phosphoserine:2-oxoglutarate aminotransferase (EC 2.6.1.52), encoded by GALLO_1746.
- homocysteine zwitterion + betaine <=> N,N-dimethylglycine zwitterion + L-methionine zwitterion in the intracellular. Trimethylaminoacetate:L-homosysteine S-methyltransferase (EC 2.1.1.5), encoded by GALLO_1252 or GALLO_1315 or GALLO_1316.

Genes: GALLO_0238, GALLO_0644, GALLO_1004, GALLO_1005, GALLO_1006, GALLO_1521, GALLO_1460, GALLO_0848, GALLO_1744, GALLO_1974, GALLO_0331, GALLO_1746, GALLO_1469, GALLO_1038, GALLO_0308, GALLO_0042, GALLO_1113, GALLO_2240, GALLO_2241, GALLO_1240, GALLO_1241, GALLO_0870, GALLO_0588, GALLO_0589, GALLO_1252, GALLO_1315, GALLO_1316